A KEGG organism pathway
Organism: Staphylococcus aureus Bmb9393 (MRSA) (Prokaryotes > Bacteria > Bacilli > Staphylococcus)
The steps and any description are KEGG's general ones. This genome's genes are matched to them by orthology.

Reaction sequence 1
Step 1: D-Fructose 6-phosphate => D-Glucosamine 6-phosphate. L-Glutamine + D-Fructose 6-phosphate <=> L-Glutamate + D-Glucosamine 6-phosphate (R00768, EC 2.6.1.16). Catalysed by glutamine---fructose-6-phosphate transaminase (isomerizing): glmS (SABB_04165).
Step 2: D-Glucosamine 6-phosphate => alpha-D-Glucosamine 1-phosphate. alpha-D-Glucosamine 1-phosphate <=> D-Glucosamine 6-phosphate (R02060, EC 5.4.2.10). Catalysed by phosphoglucosamine mutase: glmM (SABB_02482).
Step 3: alpha-D-Glucosamine 1-phosphate => N-Acetyl-alpha-D-glucosamine 1-phosphate. Acetyl-CoA + alpha-D-Glucosamine 1-phosphate <=> CoA + N-Acetyl-alpha-D-glucosamine 1-phosphate (R05332, EC 2.3.1.157). Catalysed by bifunctional UDP-N-acetylglucosamine pyrophosphorylase / glucosamine-1-phosphate N-acetyltransferase: SABB_06050.
Step 4: N-Acetyl-alpha-D-glucosamine 1-phosphate => UDP-N-acetyl-alpha-D-glucosamine. UTP + N-Acetyl-alpha-D-glucosamine 1-phosphate <=> Diphosphate + UDP-N-acetyl-alpha-D-glucosamine (R00416, EC 2.7.7.23). Catalysed by bifunctional UDP-N-acetylglucosamine pyrophosphorylase / glucosamine-1-phosphate N-acetyltransferase: SABB_06050.
Step 5: UDP-N-acetyl-alpha-D-glucosamine => UDP-N-acetyl-3-(1-carboxyvinyl)-D-glucosamine. Phosphoenolpyruvate + UDP-N-acetyl-alpha-D-glucosamine <=> UDP-N-acetyl-3-(1-carboxyvinyl)-D-glucosamine + Orthophosphate (R00660, EC 2.5.1.7). Catalysed by UDP-N-acetylglucosamine 1-carboxyvinyltransferase: murA1 (SABB_02425), murA2 (SABB_02449).
Step 6: UDP-N-acetyl-3-(1-carboxyvinyl)-D-glucosamine => UDP-N-acetylmuramate. UDP-N-acetylmuramate + NAD+ <=> UDP-N-acetyl-3-(1-carboxyvinyl)-D-glucosamine + NADH + H+ (R03191, EC 1.3.1.98). Catalysed by UDP-N-acetylmuramate dehydrogenase: murB (SABB_00788). Alternatively: UDP-N-acetylmuramate + NADP+ <=> UDP-N-acetyl-3-(1-carboxyvinyl)-D-glucosamine + NADPH + H+ (R03192, EC 1.3.1.98). Catalysed by UDP-N-acetylmuramate dehydrogenase: murB.

Reaction sequence 2
Step 1: UDP-N-acetyl-alpha-D-glucosamine => UDP-2-acetamido-2,6-dideoxy-beta-L-arabino-hexos-4-ulose. UDP-N-acetyl-alpha-D-glucosamine <=> UDP-2-acetamido-2,6-dideoxy-beta-L-arabino-hexos-4-ulose + H2O (R09697, EC 4.2.1.115). Catalysed by UDP-N-acetylglucosamine 4,6-dehydratase: SABB_01688.
Step 2: UDP-2-acetamido-2,6-dideoxy-beta-L-arabino-hexos-4-ulose <=> UDP-2-acetamido-2,6-dideoxy-beta-L-lyxo-4-hexulose (R12553, EC 1.1.1.367). Catalysed by UDP-2-acetamido-2,6-beta-L-arabino-hexul-4-ose reductase: capF (SABB_01687).
Step 3: UDP-2-acetamido-2,6-dideoxy-beta-L-lyxo-4-hexulose => UDP-2-acetamido-2,6-dideoxy-beta-L-talose. UDP-2-acetamido-2,6-dideoxy-beta-L-lyxo-4-hexulose + NADPH + H+ <=> UDP-2-acetamido-2,6-dideoxy-beta-L-talose + NADP+ (R12552, EC 1.1.1.367). Catalysed by UDP-2-acetamido-2,6-beta-L-arabino-hexul-4-ose reductase: capF.
Step 4: UDP-2-acetamido-2,6-dideoxy-beta-L-talose <=> UDP-N-acetyl-beta-L-fucosamine (R10676, EC 5.1.3.28). Catalysed by UDP-N-acetyl-L-fucosamine synthase: wecB (SABB_01686).

Reaction sequence 3
Step 1: alpha-D-Glucose => alpha-D-Glucose 6-phosphate. ATP + alpha-D-Glucose <=> ADP + alpha-D-Glucose 6-phosphate (R01786, EC 2.7.1.2). Catalysed by glucokinase: SABB_00469.
Step 2: alpha-D-Glucose 6-phosphate => D-Glucose 1-phosphate. D-Glucose 1-phosphate <=> alpha-D-Glucose 6-phosphate (R00959, EC 5.4.2.2). Catalysed by phosphoglucomutase: pgcA (SABB_01193).
Step 3: D-Glucose 1-phosphate => UDP-glucose. UTP + D-Glucose 1-phosphate <=> Diphosphate + UDP-glucose (R00289, EC 2.7.7.9). Catalysed by UTP--glucose-1-phosphate uridylyltransferase: gtaB (SABB_01184).

Reaction sequence 4
Step 1: UDP-N-acetyl-alpha-D-glucosamine <=> UDP-N-acetyl-D-mannosamine (R00420, EC 5.1.3.14). Catalysed by UDP-N-acetylglucosamine 2-epimerase (non-hydrolysing): mnaA (SABB_01677), SABB_02436.
Step 2: UDP-N-acetyl-D-mannosamine => UDP-N-acetyl-D-mannosaminouronate. UDP-N-acetyl-D-mannosamine + 2 NAD+ + H2O <=> UDP-N-acetyl-D-mannosaminouronate + 2 NADH + 2 H+ (R03317, EC 1.1.1.336). Catalysed by UDP-N-acetyl-D-mannosaminuronic acid dehydrogenase: wecC (SABB_01678).

Further reactions
- UDP-N-acetyl-alpha-D-glucosamine => UDP-2-acetamido-4-dehydro-2,6-dideoxyglucose. UDP-N-acetyl-alpha-D-glucosamine <=> UDP-2-acetamido-4-dehydro-2,6-dideoxyglucose + H2O (R10266, EC 4.2.1.135). Catalysed by UDP-N-acetylglucosamine 4,6-dehydratase: SABB_06015.
- D-Fructose 6-phosphate <=> D-Mannose 6-phosphate. D-Mannose 6-phosphate <=> D-Fructose 6-phosphate (R00772, EC 5.3.1.8). Catalysed by mannose-6-phosphate isomerase: SABB_02051, manA1 (SABB_04506).
- UDP-glucose <=> UDP-alpha-D-galactose (R00291, EC 5.1.3.2). Catalysed by UDP-glucose 4-epimerase: SABB_01713.
- alpha-D-Glucose 6-phosphate <=> D-Fructose 6-phosphate (R13199, EC 5.3.1.9). Catalysed by glucose-6-phosphate isomerase: pgi (SABB_00931).
- D-Fructose => D-Fructose 6-phosphate. ATP + D-Fructose <=> ADP + D-Fructose 6-phosphate (R00760, EC 2.7.1.4). Catalysed by fructokinase: frlD (SABB_02507).

The pathway described above: Biosynthesis of nucleotide sugars - Staphylococcus aureus Bmb9393 (MRSA)
KEGG pathway saur01250
Class: Pathway map

Modules complete in this genome
- UDP-Glc biosynthesis, Glc => UDP-Glc (M00549)
- UDP-L-FucNAc biosynthesis, UDP-GlcNAc => UDP-L-FucNAc (M00923)
- UDP-GlcNAc biosynthesis, prokaryotes, Fru-6P => UDP-GlcNAc (M00909)
- UDP-MurNAc biosynthesis, Fru-6P => UDP-MurNAc (M00995)
- UDP-ManNAcA biosynthesis, UDP-GlcNAc => UDP-ManNAcA (M01014)
